One carbon pool by folate in Lactiplantibacillus plantarum
Subsystem of Lactobacillus plantarum strain Lp813 (Tjmoutinho/Lactobacillus), a genome-scale metabolic model of Lactiplantibacillus plantarum. It holds 11 reactions and 7 genes.
The model file names no subsystems; reactions are grouped by the subsystem or pathway that their identifiers have in BiGG, VMH, KEGG or MetaCyc, so a group may be only a fragment of its pathway.

- NADP + 5-Methyltetrahydrofolate <-> NADPH + H+ + 5-10-Methylenetetrahydrofolate in the cytosol. 5-methyltetrahydrofolate:NADP+ oxidoreductase (EC 1.5.1.20), encoded by 1590_._485_._peg_._1544.
- NADP + 5-10-Methylenetetrahydrofolate <-> NADPH + 5-10-Methenyltetrahydrofolate in the cytosol. 5,10-methylenetetrahydrofolate:NADP+ oxidoreductase (EC 1.5.1.5), encoded by 1590_._485_._peg_._2060 and 1590_._485_._peg_._2060.
- H2O + 5-10-Methenyltetrahydrofolate <-> H+ + 10-Formyltetrahydrofolate in the cytosol. 5,10-Methenyltetrahydrofolate 5-hydrolase(decyclizing) (EC 3.5.4.9), encoded by 1590_._485_._peg_._1279 or (1590_._485_._peg_._2060 and 1590_._485_._peg_._2060).
- ATP + Formate + Tetrahydrofolate <-> ADP + Phosphate + 10-Formyltetrahydrofolate in the cytosol. Formate:tetrahydrofolate ligase (ADP-forming) (EC 6.3.4.3), encoded by 1590_._485_._peg_._1279.
- 2 H+ + Tetrahydrofolate + N-Formyl-GAR <-> H2O + 5-10-Methenyltetrahydrofolate + GAR in the cytosol. rxn03005 (EC 2.1.2.2), encoded by 1590_._485_._peg_._2821.
- H2O + 5-10-Methenyltetrahydrofolate <-> H+ + 5-Formyltetrahydrofolate in the cytosol. S-Aminomethyldihydrolipoylprotein:(6S)-tetrahydrofolate aminomethyltransferase (ammonia-forming) (EC 2.1.2.10), encoded by 1590_._485_._peg_._2821.
- L-Glutamate + 5-Formyltetrahydrofolate <-> H+ + Tetrahydrofolate + N-Formyl-L-glutamate in the cytosol. 5-Formyltetrahydrofolate:L-glutamate N-formiminotransferase (EC 2.1.2.5), encoded by 1590_._485_._peg_._2076.
- NADP + Tetrahydrofolate <-> NADPH + H+ + Dihydrofolate in the cytosol. 5,6,7,8-Tetrahydrofolate:NADP+ oxidoreductase (EC 1.5.1.3), encoded by 1590_._485_._peg_._3564.
- NADP + Dihydrofolate <-> NADPH + H+ + Folate in the cytosol. Dihydrofolate:NADP+ oxidoreductase (EC 1.5.1.3), encoded by 1590_._485_._peg_._3564.
- ATP + 5-Formyltetrahydrofolate -> ADP + Phosphate + 5-10-Methenyltetrahydrofolate in the cytosol. 5-Formyltetrahydrofolate cyclo-ligase (ADP-forming) (EC 6.3.3.2), encoded by 1590_._485_._peg_._2031.
- NAD + 5-Methyltetrahydrofolate <-> NADH + H+ + 5-10-Methylenetetrahydrofolate in the cytosol. 5-methyltetrahydrofolate:NAD+ oxidoreductase (EC 1.5.1.20), encoded by 1590_._485_._peg_._1544.